De Novo Triacylglycerol Biosynthesis TG(16:1(9Z)/16:1(9Z)/18:3(9Z,12Z,15Z)) (SMP0085851, PW086870)

Organism: Caenorhabditis elegans
Category: Metabolic

Description
A triglyceride (TG, triacylglycerol, TAG, or triacylglyceride) is an ester derived from glycerol and three fatty acids. Triglycerides are the main constituents of body fat in humans and other animals, as well as vegetable fat (Wikipedia). De novo biosynthesis of triglycerides is also known as the phosphatidic acid pathway. All membrane-localized enzymes are coloured dark green in the image. First, dihydroxyacetone phosphate (or glycerone phosphate) from glycolysis is used by the cytoplasmic enzyme glycerol-3-phosphate dehydrogenase [NAD(+)] to synthesize sn-glycerol 3-phosphate. Second, the mitochondrial outer membrane enzyme glycerol-3-phosphate acyltransferase esterifies an acyl-group to the sn-1 position of sn-glycerol 3-phosphate to form 1-acyl-sn-glycerol 3-phosphate (lysophosphatidic acid or LPA). The next three steps are localized to the endoplasmic reticulum membrane. The enzyme 1-acyl-sn-glycerol-3-phosphate acyltransferase converts LPA into phosphatidic acid (1,2-diacyl-sn-glycerol 3-phosphate) by esterifying an acyl-group to the sn-2 position of the glycerol backbone. Next, phosphatidate phosphatase catalyzes the conversion of phosphatidic acid into diacylglycerol. Last, the enzyme diacylglycerol O-acyltransferase synthesizes triacylglycerol from diacylglycerol and a fatty acyl-CoA.

Reactions and transport
1. NADH + Dihydroxyacetone phosphate + Hydrogen Ion => NAD + Glycerol 3-phosphate; catalysed by Glycerol-3-phosphate dehydrogenase [NAD(+)], cytoplasmic (gpdh-2)
2. Palmitoleyl-CoA + Glycerol 3-phosphate => Coenzyme A + LPA(16:1(9Z)/0:0); catalysed by Probable glycerol-3-phosphate acyltransferase, mitochondrial (acl-6)
3. Transport: LPA(16:1(9Z)/0:0) [Mitochondrial Outer Membrane] => LPA(16:1(9Z)/0:0) [Endoplasmic Reticulum Membrane]
4. LPA(16:1(9Z)/0:0) + Palmitoleyl-CoA => Coenzyme A + PA(16:1(9Z)/16:1(9Z)); catalysed by Putative 1-acyl-sn-glycerol-3-phosphate acyltransferase acl-1 (acl-1)
5. Water + PA(16:1(9Z)/16:1(9Z)) => DG(16:1(9Z)/16:1(9Z)/0:0) + Phosphate; catalysed by LiPIN (Mammalian lipodystrophy associated) homolog (lpin-1)
6. DG(16:1(9Z)/16:1(9Z)/0:0) + alpha-Linolenoyl-CoA => Coenzyme A + TG(16:1(9Z)/16:1(9Z)/18:3(9Z,12Z,15Z)); catalysed by O-acyltransferase (mboa-2)

Linked pathways
Glycolysis via Dihydroxyacetone phosphate

Proteins
Probable glycerol-3-phosphate dehydrogenase 2 (gpdh-2, P34517); O-acyltransferase (mboa-2, Q9NCE1); LiPIN (Mammalian lipodystrophy associated) homolog (lpin-1, Q9XXT5); Putative 1-acyl-sn-glycerol-3-phosphate acyltransferase acl-1 (acl-1, Q93841); Probable glycerol-3-phosphate acyltransferase, mitochondrial (acl-6, Q22949)

Metabolites
Coenzyme A; DG(16:1(9Z)/16:1(9Z)/0:0); Dihydroxyacetone phosphate; Glycerol 3-phosphate; Hydrogen Ion; LPA(16:1(9Z)/0:0); NAD; NADH; PA(16:1(9Z)/16:1(9Z)); Palmitoleyl-CoA; Phosphate; TG(16:1(9Z)/16:1(9Z)/18:3(9Z,12Z,15Z)); Water; alpha-Linolenoyl-CoA